Pathway: Exopolysaccharide biosynthesis - Microcystis sp. BLCC-F210
KEGG pathway mibl00543
Organism: Microcystis sp. BLCC-F210 (Prokaryotes > Bacteria > Cyanobacteriota > Microcystis)
Genes are placed on KEGG's reference pathway by orthology. The organism may not use every step.
Only part of this genome's gene assignments is listed here.
Class: Metabolism > Glycan biosynthesis and metabolism

[Genes]
- cysE (ACE3JL_23420): serine O-acetyltransferase [K00640; EC 2.3.1.30]
- hpsU (ACE3JL_23745): putative colanic acid biosynthesis acetyltransferase WcaF [K03818; EC 2.3.1.-]
